Xenobiotics metabolism in Delftia acidovorans CCUG 274B
Subsystem of AGORA2 Delftia acidovorans CCUG 274B, a genome-scale metabolic model of Delftia acidovorans CCUG 274B, version 2.01. It holds 62 reactions and 73 genes.

- Anhydrotetracycline + H+ + NADPH + O2 => 12-Dehydrotetracycline + H2O + NADP+ in the cytosol. anhydrotetracycline,NADPH:oxygen oxidoreductase (6-hydroxylating), encoded by WP_016450630.1.
- Aldophosphamide + H+ + NADH <=> Alcophosphamide + NAD+ in the cytosol. alcophosphamide:NAD+ oxidoreductase, encoded by HMPREF9701_RS01940 or HMPREF9701_RS07550 or HMPREF9701_RS26720 or WP_017404918.1 or HMPREF9701_RS30485 or WP_034400218.1 or HMPREF9701_RS20380 or WP_016450258.1 or WP_012203153.1.
- Bromochloromethane + H2O <=> Hydrobromic Acid + Hydrochloric Acid + formaldehyde + H+ in the cytosol. Bromochloromethane halidohydrolase, encoded by WP_016446274.1.
- Dichloromethane + H2O <=> 2 Hydrochloric Acid + formaldehyde in the cytosol. Dichloromethane chloride-lyase (chloride-hydrolysing), encoded by WP_016448775.1 or HMPREF9701_RS08755 or HMPREF9701_RS21900 or HMPREF9701_RS08830.
- formaldehyde + Mycothiol + NAD+ <=> H+ + NADH + S-Formylmycothiol in the cytosol. formaldehyde:NAD+ oxidoreductase (mycothiol-formylating), encoded by HMPREF9701_RS03245 or WP_016447765.1.
- 1,4-Benzenedicarboxylic acid + H+ + NADH + O2 => (3S,4R)-3,4-Dihydroxycyclohexa-1,5-diene-1,4-dicarboxylate + NAD+ in the cytosol. benzene-1,4-dicarboxylate, NADH:oxygen oxidoreductase, encoded by WP_016446671.1.
- N(alpha)-Benzyloxycarbonyl-L-leucine + H2O + H+ <=> Hydroxymethylbenzene|Phenylcarbinol|Phenylmethanol|Benzenemethanol|alpha-Hydroxytoluene|Benzyl alcohol + CO2 + L-leucine in the cytosol. N(alpha)-Benzyloxycarbonyl-L-leucine urethanehydrolase, encoded by WP_016445662.1 or HMPREF9701_RS30225 or WP_016447387.1.
- 7-Glutarylaminocephalosporanate + H2O <=> 7-Aminocephalosporanic acid + Glutarate + H+ in the cytosol. (7R)-7-(4-carboxybutanamido)cephalosporanate amidohydrolase, encoded by WP_016446844.1.
- H2O + NAD+ + o-Formylbenzoic acid <=> 2 H+ + NADH + Phthalate in the cytosol. 2-carboxybenzaldehyde dehydrogenase, encoded by WP_016447765.1 or HMPREF9701_RS03245.
- 2-Hydroxy-6-oxo-6-(2-carboxyphenyl)-hexa-2,4-dienoate + H2O <=> H+ + 2-Oxopent-4-enoate + Phthalate in the cytosol. 2-Hydroxy-6-oxo-6-(2-carboxyphenyl)-hexa-2,4-dienoate hydrolase, encoded by WP_016448390.1.
- 2-Hydroxy-6-oxo-(2-aminophenyl)-hexa-2,4-dienoate + H2O <=> anthranilate + H+ + 2-Oxopent-4-enoate in the cytosol. 2-Hydroxy-6-oxo-(2-aminophenyl)-hexa-2,4-dienoate benzoylhydrolase, encoded by WP_016448390.1.
- 2-Hydroxy-6-oxo-octa-2,4-dienoate + H2O <=> H+ + 2-Oxopent-4-enoate + Propionate in the cytosol. 2-Hydroxy-6-oxo-octa-2,4-dienoate acylhydrolase, encoded by WP_016448390.1.
- Cycloeucalenol <=> Obtusifoliol in the cytosol. Cycloeucalenol lyase (cyclopropane-decyclizing), encoded by HMPREF9701_RS19200.
- Cyclohexylamine + H2O + O2 => Cyclohexanone + Hydrogen peroxide + Ammonium in the cytosol. Cyclohexylamine:oxygen oxidoreductase (deaminating), encoded by HMPREF9701_RS10055 or WP_016449013.1.
- 6-Oxohexanoate + H+ <=> Cyclohexan-1,2-dione + H2O in the cytosol. cyclohexane-1,2-dione acylhydrolase (decyclizing), encoded by WP_016450319.1 or WP_034393430.1 or HMPREF9701_RS22205.
- Acetyl-CoA + Chloramphenicol <=> Chloramphenicol 3-acetate + CoA in the cytosol. Acetyl-CoA:chloramphenicol O3-acetyltransferase, encoded by HMPREF9701_RS29425 or WP_026062280.1.
- H2O + 2,5-Pyrroledione <=> H+ + Maleamate in the cytosol. cyclic-imide amidohydrolase (decyclicizing), encoded by WP_016445280.1 or HMPREF9701_RS01645.
- cis-2-Chlorodienelactone <=> trans-2-Chlorodienelactone in the cytosol. cis-2-Chloro-4-carboxymethylenebut-2-en-1,4-olide cis-trans-isomerase, encoded by WP_016446010.1 or HMPREF9701_RS17075 or WP_016445924.1 or HMPREF9701_RS16630.
- H+ + NADPH + O2 + Parachlorophenol => 4-Chlorocatechol + H2O + NADP+ in the cytosol. 4-chlorophenol,NADPH:oxygen oxidoreductase (6-hydroxylating), encoded by WP_016445434.1.
- cis-3-Chloro-2-propene-1-ol + NAD+ <=> cis-3-Chloroallyl aldehyde + H+ + NADH in the cytosol. cis-3-Chloro-2-propene-1-ol:NAD+ oxidoreductase, encoded by WP_017404918.1 or HMPREF9701_RS26720 or HMPREF9701_RS01940 or HMPREF9701_RS07550 or WP_012203153.1 or HMPREF9701_RS20380 or WP_016450258.1 or HMPREF9701_RS30485 or WP_034400218.1.
- Cephalosporin C + H2O <=> Acetate + Deacetylcephalosporin C + H+ in the cytosol. Cephalosporin-C acetylhdrolase, encoded by WP_016449084.1 or WP_016448529.1 or WP_016445803.1.
- 3,4-Dichloroaniline + Malonyl-CoA <=> N-(3,4-Dichlorophenyl)-malonamate + CoA in the cytosol. Malonyl-CoA:3,4-dichloroaniline N-malonyltransferase, encoded by WP_016446278.1 or HMPREF9701_RS21445.
- 2,4-Dichlorophenol + H+ + NADPH + O2 => 3,5-Dichlorocatechol + H2O + NADP+ in the cytosol. 2,4-dichlorophenol,NADPH:oxygen oxidoreductase(6-hydroxylating), encoded by WP_016445434.1.
- 2,3-Dihydroxybenzenesulfonate + H2O + O2 => 2-Hydroxymuconate + 3 H+ + Sulfite in the cytosol. 2,3-dihydroxybenzenesulfonate 2,3-dioxygenase, encoded by HMPREF9701_RS17910.
- 5,6-Dihydro-5-fluorouracil + H2O <=> alpha-Fluoro-beta-ureidopropionic acid + H+ in the cytosol. 5,6-dihydro-5-fluorouracil amidohydrolase, encoded by HMPREF9701_RS05815 or HMPREF9701_RS15190 or HMPREF9701_RS16090.
- H2O + Isoflurophate <=> Diisopropyl phosphate + 2 H+ + Hydrogen fluoride in the cytosol. Diisopropyl-fluorophosphate fluorohydrolase, encoded by WP_016448692.1.
- Dimethylaminobenzene + H+ + NADPH + O2 => H2O + NADP+ + N,N-Dimethylaniline N-oxide in the cytosol. N,N-dimethylaniline,NADPH:oxygen oxidoreductase(N-oxide-forming), encoded by WP_016450264.1 or WP_016450263.1.
- 5-Deoxy-5-fluorocytidine + H2O + H+ <=> 5-Deoxy-5-fluorouridine + Ammonium in the cytosol. 5-deoxy-5-fluorocytidine aminohydrolase, encoded by HMPREF9701_RS28555.
- (10E,12Z,15Z)-(9S)-9-Hydroperoxyoctadeca-10,12,15-trienoic acid <=> 9,10-Epoxyoctadecatrienoic acid + H2O in the cytosol. 9,10-Epoxyoctadecatrienoate hydrolase, encoded by WP_016445788.1.
- H2O + N-Formimino-L-aspartate <=> N-Formyl-L-aspartate + Ammonium in the cytosol. N-Formimino-L-aspartate iminohydrolase, encoded by HMPREF9701_RS17885.
- 5-Fluorodeoxyuridine + ATP <=> 5-Fluorodeoxyuridine monophosphate + ADP in the cytosol. ATP:5-fluorodeoxyuridine 5-phosphotransferase, encoded by WP_016450619.1.
- 5-Fluorouracil + H+ + 5-Phospho-alpha-D-ribose 1-diphosphate <=> 5-Fluorouridine monophosphate + Diphosphate in the cytosol. 5-fluorouridine monophosphate:diphosphate phospho-alpha-D-ribosyl-transferase, encoded by WP_016449259.1 or HMPREF9701_RS13510.
- ATP + Guanidinoethyl methyl phosphate <=> ADP + H+ + N-Phosphoguanidinoethyl methyl phosphate in the cytosol. ATP:guanidinoethyyl-methyl-phosphate phosphotransferase, encoded by HMPREF9701_RS30665.
- 4-Hydroxybenzoylformate + H+ <=> 4-Hydroxybenzaldehyde (iJN746) + CO2 in the cytosol. 4-Hydroxybenzoylformate carboxy-lyase, encoded by HMPREF9701_RS17865 or HMPREF9701_RS15975.
- Chloral Hydrate + H+ + NADH => Trichloroethanol + H2O + NAD+ in the cytosol. Trichloroethanol:NAD+ Oxidoreductase (EC 1.1.1.1), encoded by HMPREF9701_RS30485 or WP_034400218.1 or HMPREF9701_RS20380 or WP_016450258.1 or WP_012203153.1 or HMPREF9701_RS07550 or HMPREF9701_RS01940 or HMPREF9701_RS26720 or WP_017404918.1.
- 2-Hydroxy-4-hydroxymethyl-benzaldehyde + H2O + NAD+ <=> 4-Hydroxymethylsalicylate + 2 H+ + NADH in the cytosol. 4-Hydroxymethylsalicylaldehyde: NAD+ Oxidoreductase, encoded by WP_016447765.1 or HMPREF9701_RS03245.
- 1-Hydroxy-2-naphthaldehyde + H2O + NAD+ <=> 1-Hydroxy-2-naphthoate + 2 H+ + NADH in the cytosol. 1-Hydroxy-2-naphthaldehyde: NAD+ Oxidoreductase, encoded by HMPREF9701_RS03245 or WP_016447765.1.
- 6-Oxo-2-hydroxycyclohexane-1-carboxyl-CoA + H2O <=> 3-Hydroxypimelyl-CoA + H+ in the cytosol. 2-hydroxy-6-oxocyclohexane-1-carbonyl-CoA hydrolase (decyclizing), encoded by HMPREF9701_RS19995 or WP_013803440.1.
- 6-Ketoxycyclohex-1-ene-1-carboxyl-CoA + 2 H2O <=> 3-Hydroxypimelyl-CoA + H+ in the cytosol. 6-oxocyclohex-1-ene-1-carbonyl-CoA hydrolase (decyclizing), encoded by WP_016448390.1.
- 4-Hydroxy-5-phenyltetrahydro-1,3-oxazin-2-one + NAD+ <=> 5-Phenyl-1,3-oxazinane-2,4-dione + H+ + NADH in the cytosol. 4-hydroxy-5-phenyltetrahydro-1,3-oxazin-2-one:NAD+ oxidoreductase, encoded by WP_017404918.1 or HMPREF9701_RS01940 or HMPREF9701_RS07550 or HMPREF9701_RS26720 or WP_016450258.1 or HMPREF9701_RS20380 or WP_012203153.1 or HMPREF9701_RS30485 or WP_034400218.1.
- 3-Isopropylbut-3-enoyl-CoA + H2O <=> 3-Isopropylbut-3-enoic acid + CoA + 2 H+ in the cytosol. 3-Isopropylbut-3-enoyl-CoA thioesterase, encoded by HMPREF9701_RS19995 or WP_013803440.1.
- 4-Isopropenyl-2-ketocyclohexane-1-carboxyl-CoA + H2O <=> 3-Isopropenylpimelyl-CoA + H+ in the cytosol. 4-Isopropenyl-2-oxy-cyclohexanecarboxyl-CoA Hydrolase, encoded by WP_016448390.1.
- 2-Oxocyclohexane-1-carbonyl-CoA + H2O <=> 2 H+ + Pimeloyl-CoA in the cytosol. 2-Ketocyclohexane-1-carboxyl-CoA Hydrolase, encoded by HMPREF9701_RS19995 or WP_013803440.1.
- ATP + Deoxy-5-methylcytidylate <=> 5-Methyldeoxycytidine diphosphate + ADP in the cytosol. ATP:5-methyldeoxycytidine-5-phosphate phosphotransferase, encoded by WP_016447488.1.
- H+ + 1-Methyl-4-phenyl-1,2,3,6-tetrahydropyridine, MPTP + NADPH + O2 => 1-Methyl-4-phenyl-1,2,3,6-tetrahydropyridine N-oxide + H2O + NADP+ in the cytosol. 1-methyl-4-phenyl-1,2,3,6-tetrahydropyridine,NADPH:oxygen oxidoreductase (N-oxide-forming), encoded by WP_016450264.1 or WP_016450263.1.
- H2O + 2-Hydroxy-3-methylbenzaldehyde + NAD+ <=> 3-Methylsalicylate + 2 H+ + NADH in the cytosol. 3-Methylsalicylaldehyde: NAD+ Oxidoreductase, encoded by WP_016447765.1 or HMPREF9701_RS03245.
- H+ + NADPH + Narbomycin + O2 => H2O + NADP+ + Pikromycin in the cytosol. narbomycin,reduced ferredoxin:oxygen oxidoreductase (pikromycin-forming), encoded by WP_016446365.1.
- 1-Naphthaldehyde + H2O + NAD+ <=> alpha-Naphthoic acid + 2 H+ + NADH in the cytosol. 1-Naphthaldehyde: NAD+ Oxidoreductase, encoded by HMPREF9701_RS03245 or WP_016447765.1.
- 2-Naphthaldehyde + H2O + NAD+ <=> beta-Naphthoic acid + 2 H+ + NADH in the cytosol. 2-Naphthaldehyde: NAD+ Oxidoreductase, encoded by WP_016447765.1 or HMPREF9701_RS03245.
- 6-Oxo-2-hydroxy-7-(4-chlorophenyl)-3,8,8-trichloroocta-2E,4E,7E- trienoate + H2O <=> 2-(4-Chlorophenyl)-3,3-dichloropropenoate + H+ + 2-Hydroxy-3-chloropenta-2,4-dienoate in the cytosol. 6-Oxo-2-hydroxy-7-(4-chlorophenyl)-3,8,8-trichloroocta-2E,4E,7E-trienoate hydrolase, encoded by WP_016448390.1.
- H2O + Penicillin <=> H+ + Penicilloic acid in the cytosol. Penicillin hydrolase, encoded by HMPREF9701_RS16090 or HMPREF9701_RS15190 or HMPREF9701_RS05815.
- H2O + Pentanamide <=> Valeric Acid + Ammonium in the cytosol. Pentanamide amidohydrolase, encoded by WP_016448765.1.
- H2O + Penicillin G => Benzylpenicilloic acid + H+ in the cytosol. Penicillin G Hydrolase, encoded by HMPREF9701_RS05815 or HMPREF9701_RS15190 or HMPREF9701_RS16090.
- H2O + Paraoxon <=> 4-nitrophenolate + Diethylphosphoric acid + H+ in the cytosol. Paraoxon Hydrolase, encoded by HMPREF9701_RS19990 or WP_016450192.1.
- H2O + Parathion <=> 4-nitrophenolate + Diethylthiophosphoric acid + H+ in the cytosol. Parathion Hydrolase, encoded by HMPREF9701_RS19990 or WP_016450192.1.
- 2-Phenyl-1,3-propanediol monocarbamate + NAD+ <=> 3-Carbamoyl-2-phenylpropionaldehyde + H+ + NADH in the cytosol. 2-phenyl-1,3-propanediol monocarbamate:NAD+ oxidoreductase, encoded by WP_017404918.1 or HMPREF9701_RS26720 or HMPREF9701_RS01940 or HMPREF9701_RS07550 or WP_012203153.1 or HMPREF9701_RS20380 or WP_016450258.1 or WP_034400218.1 or HMPREF9701_RS30485.
- Styrene oxide <=> phenylacetaldehyde in the cytosol. Styrene-oxide isomerase, encoded by WP_013800507.1.
- NADPH + O2 + Tamoxifen => H2O + NADP+ + Tamoxifen N-oxide in the cytosol. tamoxifen,NADPH:oxygen oxidoreductase (N-oxide-forming), encoded by WP_016450263.1 or WP_016450264.1.
- NAD+ + trans-3-Chloro-2-propene-1-ol <=> H+ + NADH + trans-3-Chloroallyl aldehyde in the cytosol. trans-3-Chloro-2-propene-1-ol:NAD+ oxidoreductase, encoded by WP_012203153.1 or HMPREF9701_RS20380 or WP_016450258.1 or HMPREF9701_RS30485 or WP_034400218.1 or WP_017404918.1 or HMPREF9701_RS26720 or HMPREF9701_RS07550 or HMPREF9701_RS01940.
- H+ + NADPH + O2 + Taxa-4(20),11(12)-dien-5alpha-ol => H2O + NADP+ + Taxa-4(20),11(12)-dien-5alpha,13alpha-diol in the cytosol. Taxa-4(20),11-dien-5alpha-ol,NADPH:oxygen oxidoreductase, encoded by HMPREF9701_RS19820.
- 6-Thioinosine 5-monophosphate + H2O + NAD+ <=> 6-Thioxanthine 5-monophosphate + H+ + NADH in the cytosol. 6-thioinosine 5-monophosphate:NAD+ oxidoreductase, encoded by WP_013803023.1.
- ATP + Viomycin <=> ADP + H+ + O-Phosphoviomycin in the cytosol. ATP:viomycin O-phosphotransferase, encoded by WP_016447420.1 or WP_051170571.1 or HMPREF9701_RS31625 or HMPREF9701_RS30425.

Genes: WP_016450630.1, HMPREF9701_RS01940, HMPREF9701_RS07550, HMPREF9701_RS26720, WP_017404918.1, HMPREF9701_RS30485, WP_034400218.1, HMPREF9701_RS20380, WP_016450258.1, WP_012203153.1, WP_016446274.1, WP_016446671.1, WP_016445662.1, HMPREF9701_RS30225, WP_016447387.1, WP_016446844.1, WP_016447765.1, HMPREF9701_RS03245, HMPREF9701_RS19200, HMPREF9701_RS10055, WP_016449013.1, WP_016450319.1, WP_034393430.1, HMPREF9701_RS22205, HMPREF9701_RS29425, WP_026062280.1, WP_016445280.1, HMPREF9701_RS01645, WP_016446010.1, HMPREF9701_RS17075, WP_016445924.1, HMPREF9701_RS16630, WP_016445434.1, WP_016449084.1, WP_016448529.1, WP_016445803.1, WP_016446278.1, HMPREF9701_RS21445, WP_016448775.1, HMPREF9701_RS08755, HMPREF9701_RS21900, HMPREF9701_RS08830, HMPREF9701_RS17910, HMPREF9701_RS05815, HMPREF9701_RS15190, HMPREF9701_RS16090, WP_016448692.1, WP_016450264.1, WP_016450263.1, HMPREF9701_RS28555, WP_016445788.1, HMPREF9701_RS17885, WP_016450619.1, WP_016449259.1, HMPREF9701_RS13510, HMPREF9701_RS30665, HMPREF9701_RS17865, HMPREF9701_RS15975, WP_016448390.1, HMPREF9701_RS19995, WP_013803440.1, WP_016447488.1, WP_016446365.1, WP_016448765.1, HMPREF9701_RS19990, WP_016450192.1, WP_013800507.1, HMPREF9701_RS19820, WP_013803023.1, WP_016447420.1, WP_051170571.1, HMPREF9701_RS31625, HMPREF9701_RS30425